Glyoxylate and dicarboxylate metabolism in an organism or community that the file does not name
Subsystem of SRR9206111.asm1 (Gibbons-Lab/2021_microbiome_course_data), a genome-scale metabolic model of an organism or community that the file does not name. It holds 3 reactions and 6 genes.
The model file names no subsystems; reactions are grouped by the subsystem or pathway that their identifiers have in BiGG, VMH, KEGG or MetaCyc, so a group may be only a fragment of its pathway.

- 4 Hydroxy 2 oxoglutarate ⇌ Glyoxylate + Pyruvate in the cytosol. 2-dehydro-3-deoxy-phosphogluconate aldolase (EC 4.1.3.16, 4.1.3.42), encoded by k141_985_49.
- Glyoxylate + H2O + NAD+ → 2 H+ + NADH + Oxalate in the cytosol. Glyoxylate oxidase, encoded by k141_1088_66 or k141_764_3.
- (R)-3-Hydroxybutyryl-CoA ⇌ Crotonoyl-CoA + H2O in the cytosol. (3R)-3-Hydroxybutanoyl-CoA hydro-lyase (EC 4.2.1.55), encoded by k141_1172_86 or k141_353_138 or k141_840_95.